Thiamine metabolism in Rhizobium meliloti (strain 1021)
Subsystem of Path2Models BMID000000141718, a genome-scale metabolic model of Rhizobium meliloti (strain 1021). It holds 10 reactions and 12 genes.
The model assigns no subsystems; reactions are grouped by the KEGG pathway of their KEGG reaction, so a group may be only a fragment of its pathway. Arrows are two-way because the pipeline did not curate directions.

- 2-iminoacetate ⇌ glycine in the intracellular. glycine oxidase (EC 1.4.3.19), encoded by SM_b20616.
- L-cysteine zwitterion + [Enzyme]-cysteine ⇌ L-alanine zwitterion + [Enzyme]-S-sulfanylcysteine in the intracellular. L-cysteine:[ThiI] sulfurtransferase (EC 2.8.1.7), encoded by SMc00529 or SMc00533.
- 2-Methyl-4-amino-5-hydroxymethylpyrimidine diphosphate + ADP ⇌ ATP + 4-amino-2-methyl-5-phosphonatomethylpyrimidine(2-) in the intracellular. ATP:4-amino-2-methyl-5-phosphomethylpyrimidine phosphotransferase (EC 2.7.4.7), encoded by SM_b20962 or MetaCyc_GJF6_4520_MONOMER.
- H(+) + ADP + 4-amino-2-methyl-5-phosphonatomethylpyrimidine(2-) ⇌ ATP + 4-amino-5-hydroxymethyl-2-methylpyrimidine in the intracellular. ATP:4-amino-5-hydroxymethyl-2-methylpyrimidine 5-phosphotransferase (EC 2.7.1.49), encoded by SM_b20962 or MetaCyc_GJF6_4520_MONOMER.
- 4-amino-5-hydroxymethyl-2-methylpyrimidine ⇌ 5-amino-1-(5-phosphonato-D-ribosyl)imidazol-3-ium in the intracellular. R03472, encoded by SM_b20615.
- H(+) + 2-Methyl-4-amino-5-hydroxymethylpyrimidine diphosphate + 4-methyl-5-(2-phosphonatooxyethyl)thiazole(2-) ⇌ diphosphate(3-) + thiamine(1+) monophosphate(2-) in the intracellular. 2-methyl-4-amino-5-hydroxymethylpyrimidine-diphosphate:4-methyl-5-(2-phosphoethyl)-thiazole 2-methyl-4-aminopyridine-5-methenyltransferase (EC 2.5.1.3), encoded by SM_b20618 or SMc03996 or MetaCyc_GJF6_4963_MONOMER or MetaCyc_GJF6_2847_MONOMER.
- ATP + thiamine(1+) monophosphate(2-) ⇌ ADP + Thiamine diphosphate in the intracellular. ATP:thiamin-phosphate phosphotransferase (EC 2.7.4.16), no gene assigned.
- H(+) + pyruvate + D-glyceraldehyde 3-phosphate ⇌ CO(2) + 1-deoxy-D-xylulose 5-phosphate(2-) in the intracellular. 1-Deoxy-D-xylulose-5-phosphate pyruvate-lyase (carboxylating) (EC 2.2.1.7), encoded by SMc00972 or MetaCyc_GJF6_900_MONOMER.
- H(+) + ADP + 4-methyl-5-(2-phosphonatooxyethyl)thiazole(2-) ⇌ ATP + 5-(2-hydroxyethyl)-4-methylthiazole in the intracellular. ATP:4-methyl-5-(2-hydroxyethyl)-thiazole 2-phosphotransferase (EC 2.7.1.50), encoded by MetaCyc_GJF6_4963_MONOMER.
- 2-(2-carboxy-4-methylthiazol-5-yl)ethyl phosphate ⇌ (R,Z)- 2-(2-carboxy-4-methylthiazol-5(2H)-ylidene)ethyl phosphate in the intracellular. 2-(2-carboxy-4-methylthiazol-5-yl)ethyl phosphate isomerase (EC 5.3.99.10), encoded by MetaCyc_GJF6_4963_MONOMER.

Genes: SM_b20616, SMc00529, SMc00533, SM_b20615, SM_b20962, MetaCyc_GJF6_4520_MONOMER, SM_b20618, SMc03996, MetaCyc_GJF6_4963_MONOMER, MetaCyc_GJF6_2847_MONOMER, SMc00972, MetaCyc_GJF6_900_MONOMER